1018_or_mb1_mdr_rdr_dp_mb2_lib_bz_fix (JorgeAEP/JorgeEspejel_MasterThesis): Alternate Carbon and Nitrogen source, D Amino acids Metabolism
Organism: an organism or community that the file does not name
9 reactions and 2 genes.
The model file names no subsystems; reactions are grouped by the subsystem or pathway that their identifiers have in BiGG, VMH, KEGG or MetaCyc, so a group may be only a fragment of its pathway.

1. D Amino acid dehydrogenase  tyr D (DAAD11)
   Flavin adenine dinucleotide oxidized + H2O + D Tyrosine -> 3-(4-Hydroxyphenyl)pyruvate + Flavin adenine dinucleotide reduced + Ammonium  (cytosol)
   Genes: ALHEKM_03081 or ALHEKM_03099

2. D Amino acid dehydrogenase  val D (DAAD12)
   Flavin adenine dinucleotide oxidized + H2O + D Valine -> 3-Methyl-2-oxobutanoate + Flavin adenine dinucleotide reduced + Ammonium  (cytosol)
   Genes: ALHEKM_03081 or ALHEKM_03099

3. D Amino acid dehydrogenase  arg D (DAAD2)
   Flavin adenine dinucleotide oxidized + H2O + D-Arginine -> Flavin adenine dinucleotide reduced + Ammonium + 2-Oxoarginine  (cytosol)
   Genes: ALHEKM_03081 or ALHEKM_03099

4. D Amino acid dehydrogenase  D met (DAAD4)
   Flavin adenine dinucleotide oxidized + H2O + D-Methionine -> Flavin adenine dinucleotide reduced + Ammonium + 2-keto-4-methylthiobutyrate  (cytosol)
   Genes: ALHEKM_03081 or ALHEKM_03099

5. D Amino acid dehydrogenase  orn D (DAAD5)
   Flavin adenine dinucleotide oxidized + H2O + D-Ornithine -> Flavin adenine dinucleotide reduced + Ammonium + 5-Amino-2-oxopentanoate  (cytosol)
   Genes: ALHEKM_03081 or ALHEKM_03099

6. D Amino acid dehydrogenase  pro D (DAAD7)
   Flavin adenine dinucleotide oxidized + D-Proline -> Flavin adenine dinucleotide reduced + H+ + 1-Pyrroline-2-carboxylate  (cytosol)
   Genes: ALHEKM_03081 or ALHEKM_03099

7. Delta1 piperideine 2 carboxylate reductase (1P2CBXLR)
   1-Pyrroline-2-carboxylate + 2 H+ + Nicotinamide adenine dinucleotide phosphate - reduced -> Nicotinamide adenine dinucleotide phosphate + L-Proline  (cytosol)

8. D Amino acid dehydrogenase  ser D (DAAD8)
   Flavin adenine dinucleotide oxidized + H2O + D-Serine -> Flavin adenine dinucleotide reduced + Hydroxypyruvate + Ammonium  (cytosol)
   Genes: ALHEKM_03099

9. Cysteine racemase (DLCYSR)
   L-Cysteine <-> D-Cysteine  (cytosol)